Path2Models BMID000000142180: Pyrimidine metabolism
Organism: Lactobacillus casei W56
61 reactions and 43 genes.
The model assigns no subsystems; reactions are grouped by the KEGG pathway of their KEGG reaction, so a group may be only a fragment of its pathway. Arrows are two-way because the pipeline did not curate directions.

1. ATP:UMP phosphotransferase (MNXR56029_i), EC 2.7.4.14, 2.7.4.22, 2.7.4.25, 2.7.4.4
   UDP + ADP ⇌ ATP + UMP(2-)  (intracellular)
   Genes: BN194_17660 or BN194_15710

2. UMP:diphosphate phospho-alpha-D-ribosyltransferase (MNXR56037_i), EC 2.4.2.9
   uracil + 5-phosphoribosyl diphosphate ⇌ diphosphate(3-) + UMP(2-)  (intracellular)
   Genes: BN194_13550

3. UTP:RNA uridylyltransferase (MNXR59158_i), EC 2.7.7.48, 2.7.7.52, 2.7.7.6
   diphosphate(3-) + A 3'-phosphopolynucleotide ⇌ UTP (3-) + A 3'-phosphopolynucleotide  (intracellular)
   Genes: BN194_18100 or BN194_25960 or BN194_26330 or BN194_26340 or BN194_26810

4. CTP:RNA cytidylyltransferase (DNA-directed) (MNXR59157_i), EC 2.7.7.48, 2.7.7.6
   A 3'-phosphopolynucleotide + CTP(3-) ⇌ diphosphate(3-) + A 3'-phosphopolynucleotide  (intracellular)
   Genes: BN194_18100 or BN194_25960 or BN194_26330 or BN194_26340 or BN194_26810

5. Deoxycytidine triphosphate:DNA deoxynucleotidyltransferase (DNA-directed) (MNXR14584_i), EC 2.7.7.7
   diphosphate(3-) + DNA ⇌ dCTP(3-) + DNA  (intracellular)
   Genes: BN194_00020 or BN194_11380 or BN194_15240 or BN194_15560 or BN194_17600 or BN194_18930 or BN194_23930 or BN194_23990

6. dCTP:uridine 5'-phosphotransferase (MNXR59354_i), EC 2.7.1.48
   2 H(+) + dCDP + UMP(2-) ⇌ uridine + dCTP(3-)  (intracellular)
   Genes: BN194_18540

7. dCTP:cytidine 5'-phosphotransferase (MNXR59359_i), EC 2.7.1.48
   2 H(+) + CMP + dCDP ⇌ cytidine + dCTP(3-)  (intracellular)
   Genes: BN194_18540

8. ATP:cytidine 5'-phosphotransferase (MNXR1376_i), EC 2.7.1.-, 2.7.1.48, 2.7.1.76
   H(+) + CMP + ADP ⇌ ATP + cytidine  (intracellular)
   Genes: BN194_18540

9. UTP:cytidine 5'-phosphotransferase (MNXR59163_i), EC 2.7.1.48
   2 H(+) + UDP + CMP ⇌ UTP (3-) + cytidine  (intracellular)
   Genes: BN194_18540

10. GTP:cytidine 5'-phosphotransferase (MNXR55181_i), EC 2.7.1.-, 2.7.1.48
   H(+) + cytidine + GTP ⇌ H(+) + GDP(2-) + CMP  (intracellular)
   Genes: BN194_18540

11. GTP:uridine 5'-phosphotransferase (MNXR56043_i), EC 2.7.1.48
   H(+) + uridine + GTP ⇌ H(+) + GDP(2-) + UMP(2-)  (intracellular)
   Genes: BN194_18540

12. ATP:uridine 5'-phosphotransferase (MNXR5306_i), EC 2.7.1.48
   H(+) + ADP + UMP(2-) ⇌ uridine + ATP  (intracellular)
   Genes: BN194_18540

13. UTP:uridine 5'-phosphotransferase (MNXR59210_i), EC 2.7.1.48
   2 H(+) + UDP + UMP(2-) ⇌ UTP (3-) + uridine  (intracellular)
   Genes: BN194_18540

14. ITP:uridine 5'-phosphotransferase (MNXR56044_i), EC 2.7.1.48
   2 H(+) + UMP(2-) + IDP ⇌ uridine + ITP(3-)  (intracellular)
   Genes: BN194_18540

15. ITP:cytidine 5'-phosphotransferase (MNXR59209_i), EC 2.7.1.48
   2 H(+) + CMP + IDP ⇌ cytidine + ITP(3-)  (intracellular)
   Genes: BN194_18540

16. dATP:cytidine 5'-phosphotransferase (MNXR59265_i), EC 2.7.1.48
   H(+) + CMP + dADP ⇌ dATP + cytidine  (intracellular)
   Genes: BN194_18540

17. dGTP:cytidine 5'-phosphotransferase (MNXR59318_i), EC 2.7.1.48
   2 H(+) + CMP + dGDP ⇌ cytidine + dGTP(3-)  (intracellular)
   Genes: BN194_18540

18. dTTP:cytidine 5'-phosphotransferase (MNXR59319_i), EC 2.7.1.48
   2 H(+) + dTDP + CMP ⇌ cytidine + dTTP(3-)  (intracellular)
   Genes: BN194_18540

19. dUTP:cytidine 5'-phosphotransferase (MNXR59360_i), EC 2.7.1.48
   2 H(+) + CMP + dUDP ⇌ cytidine + dUTP(3-)  (intracellular)
   Genes: BN194_18540

20. Cytidine aminohydrolase (MNXR1374_i), EC 3.5.4.5
   H(+) + H2O + cytidine ⇌ NH4(+) + uridine  (intracellular)
   Genes: BN194_17000

21. UTP:ammonia ligase (ADP-forming) (MNXR1317_i), EC 6.3.4.2
   2 H(+) + CTP(3-) + ADP + phosphate ⇌ UTP (3-) + NH4(+) + ATP  (intracellular)
   Genes: BN194_26790

22. dCMP aminohydrolase (MNXR1461_i), EC 3.5.4.12, 3.5.4.14
   H(+) + H2O + dCMP(2-) ⇌ NH4(+) + dUMP  (intracellular)
   Genes: BN194_16730

23. dUTP nucleotidohydrolase (MNXR1816_i), EC 3.6.1.19, 3.6.1.23
   H2O + dUTP(3-) ⇌ H(+) + diphosphate(3-) + dUMP  (intracellular)
   Genes: BN194_24640

24. ATP:dUMP phosphotransferase (MNXR56041_i), EC 2.7.4.14, 2.7.4.22, 2.7.4.25, 2.7.4.4, 2.7.4.9, 2.7.4.-
   dUDP + ADP ⇌ dUMP + ATP  (intracellular)
   Genes: BN194_23950

25. ATP:deoxyuridine 5'-phosphotransferase (MNXR1812_i), EC 2.7.1.21, 2.7.1.76
   H(+) + dUMP + ADP ⇌ ATP + 2'-deoxyuridine  (intracellular)
   Genes: BN194_13500

26. Deoxycytidine aminohydrolase (MNXR1478_i), EC 3.5.4.14, 3.5.4.5
   H(+) + H2O + 2'-deoxycytidine ⇌ NH4(+) + 2'-deoxyuridine  (intracellular)
   Genes: BN194_17000

27. deoxyuridine:orthophosphate 2-deoxy-D-ribosyltransferase (MNXR1813_i), EC 2.4.2.1, 2.4.2.2, 2.4.2.23, 2.4.2.4
   2'-deoxyuridine + phosphate ⇌ uracil + 2-deoxy-alpha-D-ribose 1-phosphate(2-)  (intracellular)
   Genes: BN194_02810

28. Uridine:phosphate alpha-D-ribosyltransferase (MNXR4548_i), EC 2.4.2.2, 2.4.2.3
   uridine + phosphate ⇌ uracil + alpha-D-ribose 1-phosphate(2-)  (intracellular)
   Genes: BN194_24830

29. Cytidine:orthophosphate alpha-D-ribosyltransferase (MNXR4547_i), EC 2.4.2.2
   cytidine + phosphate ⇌ alpha-D-ribose 1-phosphate(2-) + cytosine  (intracellular)
   Genes: BN194_23430

30. Cytidine ribohydrolase (MNXR57736_i), EC 3.2.2.1, 3.2.2.3, 3.2.2.8
   H2O + cytidine ⇌ beta-D-ribose + cytosine  (intracellular)
   Genes: BN194_23430

31. 5,10-Methylenetetrahydrofolate:dUMP C-methyltransferase (MNXR5095_i), EC 2.1.1.45
   (6R)-5,10-methylenetetrahydrofolate + dUMP ⇌ dTMP + dihydrofolate(2-)  (intracellular)
   Genes: BN194_15800

32. ATP:dTMP phosphotransferase (MNXR55303_i), EC 2.7.4.12, 2.7.4.9
   dTDP + ADP ⇌ dTMP + ATP  (intracellular)
   Genes: BN194_23950

33. ATP:thymidine 5'-phosphotransferase (MNXR5091_i), EC 2.7.1.21
   H(+) + dTMP + ADP ⇌ ATP + thymidine  (intracellular)
   Genes: BN194_13500

34. deoxythymidine triphosphate:DNA deoxynucleotidyltransferase (DNA-directed) (MNXR14585_i), EC 2.7.7.7
   diphosphate(3-) + DNA ⇌ dTTP(3-) + DNA  (intracellular)
   Genes: BN194_00020 or BN194_11380 or BN194_15240 or BN194_15560 or BN194_17600 or BN194_18930 or BN194_23930 or BN194_23990

35. dTTP:uridine 5'-phosphotransferase (MNXR59320_i), EC 2.7.1.48
   2 H(+) + dTDP + UMP(2-) ⇌ uridine + dTTP(3-)  (intracellular)
   Genes: BN194_18540

36. ATP:dTDP phosphotransferase (MNXR55761_i), EC 2.7.4.6
   H(+) + dTDP + ATP ⇌ dTTP(3-) + ADP  (intracellular)
   Genes: BN194_08160

37. dATP:uridine 5'-phosphotransferase (MNXR59266_i), EC 2.7.1.48
   H(+) + dADP + UMP(2-) ⇌ dATP + uridine  (intracellular)
   Genes: BN194_18540

38. dGTP:uridine 5'-phosphotransferase (MNXR59295_i), EC 2.7.1.48
   2 H(+) + dGDP + UMP(2-) ⇌ uridine + dGTP(3-)  (intracellular)
   Genes: BN194_18540

39. dUTP:uridine 5'-phosphotransferase (MNXR59355_i), EC 2.7.1.48
   2 H(+) + dUDP + UMP(2-) ⇌ uridine + dUTP(3-)  (intracellular)
   Genes: BN194_18540

40. 2'-Deoxyuridine 5'-triphosphate:oxydized-thioredoxin 2'-oxidoreductase (MNXR4651_i), EC 1.17.4.2
   thioredoxin disulfide + H2O + dUTP(3-) ⇌ UTP (3-) + thioredoxin  (intracellular)
   Genes: BN194_01250 or BN194_24230

41. 2'-Deoxyuridine 5'-diphosphate:oxidized-thioredoxin 2'-oxidoreductase (MNXR55892_i), EC 1.17.4.1
   thioredoxin + UDP ⇌ thioredoxin disulfide + H2O + dUDP  (intracellular)
   Genes: BN194_16600 or BN194_16610

42. ATP:dUDP phosphotransferase (MNXR55763_i), EC 2.7.4.6
   H(+) + ATP + dUDP ⇌ dUTP(3-) + ADP  (intracellular)
   Genes: BN194_08160

43. NADPH:oxidized-thioredoxin oxidoreductase (MNXR5117_i), EC 1.6.4.5, 1.8.1.9
   H(+) + thioredoxin disulfide + NADPH ⇌ thioredoxin + NADP(+)  (intracellular)
   Genes: BN194_08950 or BN194_10360

44. 2'-Deoxyuridine 5'-triphosphate:oxydized-thioredoxin 2'-oxidoreductase (MNXR4649_i), EC 1.17.4.2
   thioredoxin + CTP(3-) ⇌ thioredoxin disulfide + H2O + dCTP(3-)  (intracellular)
   Genes: BN194_01250 or BN194_24230

45. ATP:dCDP phosphotransferase (MNXR55764_i), EC 2.7.4.6
   H(+) + ATP + dCDP ⇌ dCTP(3-) + ADP  (intracellular)
   Genes: BN194_08160

46. 2'-Deoxycytidine diphosphate:oxidized-thioredoxin 2'-oxidoreductase (MNXR55890_i), EC 1.17.4.1
   thioredoxin + CDP ⇌ thioredoxin disulfide + H2O + dCDP  (intracellular)
   Genes: BN194_16600 or BN194_16610

47. ATP:dCMP phosphotransferase (MNXR55188_i), EC 2.7.4.14, 2.7.4.25, 2.7.4.-
   dCDP + ADP ⇌ dCMP(2-) + ATP  (intracellular)
   Genes: BN194_15710

48. dCDP nucleotidohydrolase (MNXR55753_i), EC 3.6.1.12, 3.6.1.15, 3.6.1.19, 3.6.1.6, 3.6.1.9
   H2O + dCDP ⇌ H(+) + dCMP(2-) + phosphate  (intracellular)
   Genes: BN194_15710

49. ATP:UDP phosphotransferase (MNXR55759_i), EC 2.7.4.6
   H(+) + UDP + ATP ⇌ UTP (3-) + ADP  (intracellular)
   Genes: BN194_08160

50. UTP:L-glutamine amido-ligase (ADP-forming) (MNXR32700_i), EC 6.3.4.2
   2 H(+) + CTP(3-) + ADP + L-glutamate + phosphate ⇌ UTP (3-) + H2O + ATP + L-glutamine zwitterion  (intracellular)
   Genes: BN194_26790

51. hydrogen-carbonate:L-glutamine amido-ligase (ADP-forming, carbamate-phosphorylating) (MNXR33037_i), EC 6.3.5.5
   H2O + 2 ATP + L-glutamine zwitterion + bicarbonate ⇌ 2 H(+) + carbamoyl phosphate(2-) + 2 ADP + L-glutamate + phosphate  (intracellular)
   Genes: BN194_16450 or BN194_16460

52. carbamoyl-phosphate:L-aspartate carbamoyltransferase (MNXR856_i), EC 2.1.3.2
   H(+) + N-carbamoyl-L-aspartate(2-) + phosphate ⇌ carbamoyl phosphate(2-) + L-aspartate(1-)  (intracellular)
   Genes: BN194_16480

53. orotidine-5'-phosphate carboxy-lyase (UMP-forming) (MNXR3967_i), EC 4.1.1.23
   H(+) + orotidine 5'-phosphate(3-) ⇌ CO(2) + UMP(2-)  (intracellular)
   Genes: BN194_16430

54. (S)-dihydroorotate:fumarate oxidoreductase (MNXR9364_i), EC 1.3.98.1
   orotate + succinate(2-) ⇌ (S)-dihydroorotate + fumarate(2-)  (intracellular)
   Genes: BN194_16440 or BN194_19150

55. (S)-dihydroorotate amidohydrolase (MNXR1576_i), EC 3.5.2.3
   H2O + (S)-dihydroorotate ⇌ H(+) + N-carbamoyl-L-aspartate(2-)  (intracellular)
   Genes: BN194_16470 or BN194_28370

56. (S)-dihydroorotate:quinone oxidoreductase (MNXR59294_i), EC 1.3.5.2
   orotate + a quinol ⇌ a quinone + (S)-dihydroorotate  (intracellular)
   Genes: BN194_16440 or BN194_19150

57. (S)-dihydroorotate:NAD+ oxidoreductase (MNXR5700_i), EC 1.3.1.14, 1.3.3.2, 1.3.99.11
   H(+) + NADH(2-) + orotate ⇌ (S)-dihydroorotate + NAD(+)  (intracellular)
   Genes: BN194_16440 or BN194_19150

58. ATP:CDP phosphotransferase (MNXR55760_i), EC 2.7.4.3, 2.7.4.6
   H(+) + CDP + ATP ⇌ CTP(3-) + ADP  (intracellular)
   Genes: BN194_08160

59. ATP:CMP phosphotransferase (MNXR55182_i), EC 2.7.4.14, 2.7.4.25, 2.7.4.3
   CDP + ADP ⇌ ATP + CMP  (intracellular)
   Genes: BN194_15710

60. 2',3'-Cyclic UMP 3'-nucleotidohydrolase (MNXR34_i), EC 3.1.4.16
   H2O + 2',3'-cyclic UMP ⇌ H(+) + 3'-UMP  (intracellular)
   Genes: BN194_15530

61. 2',3'-Cyclic CMP 3'-nucleotidohydrolase (MNXR35_i), EC 3.1.4.16
   H2O + 2',3'-cyclic CMP ⇌ H(+) + 3'-CMP  (intracellular)
   Genes: BN194_15530